Bradyrhizobium_SEED_model (jplfaria/play): Vitamin B6 metabolism
Organism: an organism or community that the file does not name
4 reactions.
The model file names no subsystems; reactions are grouped by the subsystem or pathway that their identifiers have in BiGG, VMH, KEGG or MetaCyc, so a group may be only a fragment of its pathway.

1. pyridoxamine-5'-phosphate phosphohydrolase (rxn01808_c0), EC 3.1.3.74
   Phosphate + PM => Pyridoxamine phosphate + H2O  (cytosol_0)
   Genes: unknown gene

2. Pyridoxamine-5'-phosphate:2-oxoglutarate aminotransferase (rxn00848_c0), EC 2.6.1.54
   Pyruvate + Pyridoxamine phosphate => D-Alanine + Pyridoxal phosphate  (cytosol_0)
   Genes: unknown gene

3. Pyridoxal 5 phosphate synthase (rxn05144_c0)
   H+ + L-Glutamate + Phosphate + 3 H2O + Pyridoxal phosphate => D-Ribulose5-phosphate + Glyceraldehyde3-phosphate + L-Glutamine  (cytosol_0)
   Genes: unknown gene

4. pyridoxamine:2-oxoglutarate aminotransferase (rxn04071_c0), EC 2.6.1.54
   2-Oxoglutarate + PM => D-Glutamate + Pyridoxal  (cytosol_0)
   Genes: unknown gene